One subsystem of filtered-Reactions.tbl (DriesClose/Validation-PaRMMoSaHN), a genome-scale metabolic model of an organism or community that the file does not name: 3 reactions and 3 genes.

- 2 5-Aminolevulinate -> 2 H2O + H+ + Porphobilinogen in the cytosol. 5-aminolevulinate hydro-lyase (adding 5-aminolevulinate and cyclizing; porphobilinogen-forming) (EC 4.2.1.24), encoded by EGBHEG_20135. KEGG R00036; MetaNetX MNXR103095.
- H2O + 4 Porphobilinogen -> 4 NH3 + Hydroxymethylbilane in the cytosol. porphobilinogen:(4-[2-carboxyethyl]-3-[carboxymethyl]pyrrol-2-yl)methyltransferase (hydrolysing) (EC 2.5.1.61, 4.3.1.8), encoded by EGBHEG_20120. KEGG R00084; MetaNetX MNXR100658.
- Hydroxymethylbilane <-> H2O + UroporphyrinogenIII in the cytosol. Hydroxymethylbilane hydro-lyase(cyclizing) (EC 4.2.1.75), encoded by EGBHEG_20125. KEGG R03165; MetaNetX MNXR105139.

Genes: EGBHEG_20135, EGBHEG_20120, EGBHEG_20125

Subsystem: tetrapyrrole biosynthesis II (from glycine)